Aminoacyl-tRNA biosynthesis in Thermobispora bispora (strain ATCC 19993 / DSM 43833 / CBS 139.67 / JCM 10125 / NBRC 14880 / R51)
Subsystem of Path2Models BMID000000141770, a genome-scale metabolic model of Thermobispora bispora (strain ATCC 19993 / DSM 43833 / CBS 139.67 / JCM 10125 / NBRC 14880 / R51). It holds 26 reactions and 52 genes.
The model assigns no subsystems; reactions are grouped by the KEGG pathway of their KEGG reaction, so a group may be only a fragment of its pathway. Arrows are two-way because the pipeline did not curate directions.

1. 10-Formyltetrahydrofolate:L-methionyl-tRNA N-formyltransferase (MNXR55425_i), EC 2.1.2.9
   (6S)-5,6,7,8-tetrahydrofolate + N-formylmethionyl-tRNA(fMet) <=> 10-formyltetrahydrofolate(2-) + Met-tRNA(Met)  (intracellular)
   Genes: Tbis_1368

2. L-Methionine:tRNAMet ligase (AMP-forming) (MNXR48613_i), EC 6.1.1.10
   H(+) + diphosphate(3-) + AMP + Met-tRNA(Met) <=> ATP + L-methionine zwitterion + tRNA(Met)  (intracellular)
   Genes: Tbis_3171 or MetaCyc_GHSI_3223_MONOMER

3. L-Cysteine:tRNA(Cys) ligase (AMP-forming) (MNXR55176_i), EC 6.1.1.16
   H(+) + ATP + L-cysteine zwitterion + tRNA(Cys) <=> diphosphate(3-) + AMP + L-cysteinyl-tRNA(Cys)  (intracellular)
   Genes: Tbis_0506 or MetaCyc_GHSI_3084_MONOMER or MetaCyc_GHSI_519_MONOMER or MetaCyc_GHSI_1957_MONOMER or MetaCyc_GHSI_2705_MONOMER

4. L-glutamate:tRNA(Glu) ligase (AMP-forming) (MNXR48752_i), EC 6.1.1.17, 6.1.1.24
   ATP + L-glutamate + tRNA(Glu) <=> diphosphate(3-) + AMP + L-glutamyl-tRNA(Glu)  (intracellular)
   Genes: Tbis_2805 or MetaCyc_GHSI_2852_MONOMER

5. Glu-tRNA(Gln):L-glutamine amido-ligase(ADP-forming) (MNXR59559_i), EC 6.3.5.7
   H2O + ATP + L-glutamine zwitterion + L-glutamyl-tRNA(Glu) <=> 2 H(+) + ADP + L-glutamate + Gln-tRNA(Gln) + phosphate  (intracellular)
   Genes: Tbis_2826 or Tbis_2827 or Tbis_2828 or Tbis_3208 or MetaCyc_GHSI_2873_MONOMER or MetaCyc_GHSI_2875_MONOMER

6. L-Glutamine:tRNA(Gln) ligase (AMP-forming) (MNXR35885_i), EC 6.1.1.18
   H(+) + diphosphate(3-) + AMP + Gln-tRNA(Gln) <=> ATP + L-glutamine zwitterion + tRNA(Gln)  (intracellular)

7. Asp-tRNA(Asn):L-glutamine amido-ligase (ADP-forming) (MNXR36000_i), EC 6.3.5.6
   H2O + ATP + L-glutamine zwitterion + L-aspartyl-tRNA(Asn) <=> 2 H(+) + ADP + L-glutamate + Asn-tRNA(Asn) + phosphate  (intracellular)
   Genes: Tbis_2826 or Tbis_2827 or Tbis_2828 or Tbis_3208 or MetaCyc_GHSI_2873_MONOMER or MetaCyc_GHSI_2875_MONOMER

8. L-Asparagine:tRNA(Asn) ligase (AMP-forming) (MNXR48605_i), EC 6.1.1.22
   H(+) + diphosphate(3-) + AMP + Asn-tRNA(Asn) <=> L-asparagine zwitterion + ATP + tRNA(Asn)  (intracellular)

9. L-Aspartate:tRNAAsp ligase (AMP-forming) (MNXR48604_i), EC 6.1.1.-, 6.1.1.23
   ATP + L-aspartate(1-) + tRNA(Asn) <=> diphosphate(3-) + AMP + L-aspartyl-tRNA(Asn)  (intracellular)

10. L-Aspartate:tRNA(Asp) ligase (AMP-forming) (MNXR55086_i), EC 6.1.1.12, 6.1.1.23
   ATP + L-aspartate(1-) + tRNA(Asp) <=> diphosphate(3-) + AMP + L-aspartyl-tRNA(Asn)  (intracellular)
   Genes: Tbis_2053 or MetaCyc_GHSI_2078_MONOMER

11. L-Isoleucine:tRNA(Ile) ligase (AMP-forming) (MNXR48610_i), EC 6.1.1.5
   H(+) + diphosphate(3-) + AMP + L-isoleucyl-tRNA(Ile) <=> L-isoleucine zwitterion + ATP + tRNA(Ile)  (intracellular)
   Genes: Tbis_1416 or MetaCyc_GHSI_1439_MONOMER

12. L-Histidine:tRNA(His) ligase (AMP-forming) (MNXR48609_i), EC 6.1.1.21
   H(+) + diphosphate(3-) + AMP + L-histidyl-tRNA(His) <=> L-histidine zwitterion + ATP + tRNA(His)  (intracellular)
   Genes: Tbis_2054 or MetaCyc_GHSI_2079_MONOMER

13. L-Phenylalanine:tRNA(Ala) ligase (AMP-forming) (MNXR48614_i), EC 6.1.1.20
   H(+) + diphosphate(3-) + AMP + L-phenylalanyl-tRNA(Phe) <=> ATP + tRNA(Phe) + L-phenylalanine  (intracellular)
   Genes: Tbis_2036 or Tbis_2037 or MetaCyc_GHSI_2061_MONOMER or MetaCyc_GHSI_2062_MONOMER

14. L-Arginine:tRNA(Arg) ligase (AMP-forming) (MNXR48603_i), EC 6.1.1.19
   2 H(+) + diphosphate(3-) + AMP + Arg-tRNA(Arg) <=> ATP + L-argininium(1+) + tRNA(Arg)  (intracellular)
   Genes: Tbis_0877 or Tbis_3319 or MetaCyc_GHSI_3373_MONOMER

15. glycine:tRNA(Gly) ligase (AMP-forming) (MNXR48608_i), EC 6.1.1.14
   H(+) + diphosphate(3-) + AMP + glycyl-tRNA(Gly) <=> glycine + ATP + tRNA(Gly)  (intracellular)
   Genes: Tbis_1182 or MetaCyc_GHSI_1203_MONOMER

16. L-Serine:tRNA(Ser) ligase (AMP-forming) (MNXR48615_i), EC 6.1.1.11
   H(+) + diphosphate(3-) + AMP + L-seryl-tRNA(Ser) <=> ATP + L-serine + tRNA(Ser)  (intracellular)
   Genes: Tbis_0072 or MetaCyc_GHSI_75_MONOMER

17. L-serine:tRNASec ligase (AMP-forming) (MNXR60695_i), EC 6.1.1.11
   H(+) + ATP + L-serine + tRNA(Sec) <=> diphosphate(3-) + AMP + L-seryl-tRNA(Sec)  (intracellular)
   Genes: Tbis_0072 or MetaCyc_GHSI_75_MONOMER

18. L-Valine:tRNAVal ligase (AMP-forming) (MNXR50045_i), EC 6.1.1.9
   H(+) + diphosphate(3-) + AMP + L-valyl-tRNA(Val) <=> L-valine zwitterion + ATP + tRNA(Val)  (intracellular)
   Genes: Tbis_2292 or Tbis_2474 or MetaCyc_GHSI_2512_MONOMER

19. L-Alanine:tRNA(Ala) ligase (AMP-forming) (MNXR39686_i), EC 6.1.1.7
   H(+) + diphosphate(3-) + AMP + Ala-tRNA(Ala) <=> ATP + L-alanine zwitterion + tRNA(Ala)  (intracellular)
   Genes: Tbis_2047 or MetaCyc_GHSI_2072_MONOMER

20. L-Lysine:tRNALys ligase (AMP-forming) (MNXR55679_i), EC 6.1.1.6
   H(+) + ATP + L-lysinium(1+) + MNXM95609 <=> diphosphate(3-) + AMP + L-lysyl-tRNA(Lys)  (intracellular)
   Genes: Tbis_3422 or MetaCyc_GHSI_3483_MONOMER

21. L-Leucine:tRNA(Leu) ligase (AMP-forming) (MNXR48611_i), EC 6.1.1.4
   H(+) + diphosphate(3-) + AMP + Leu-tRNA(Leu) <=> L-leucine zwitterion + ATP + tRNA(Leu)  (intracellular)
   Genes: Tbis_2429 or MetaCyc_GHSI_2464_MONOMER

22. L-Threonine:tRNA(Thr) ligase (AMP-forming) (MNXR48616_i), EC 6.1.1.3
   H(+) + diphosphate(3-) + AMP + L-threonyl-tRNA(Thr) <=> L-threonine zwitterion + ATP + tRNA(Thr)  (intracellular)
   Genes: Tbis_2078 or MetaCyc_GHSI_2103_MONOMER

23. L-Tryptophan -tRNA(Trp) ligase (AMP-forming) (MNXR48617_i), EC 6.1.1.2
   H(+) + diphosphate(3-) + AMP + L-tryptophyl-tRNA(Trp) <=> ATP + tRNA(Trp) + L-tryptophan zwitterion  (intracellular)
   Genes: Tbis_0670 or Tbis_3111 or MetaCyc_GHSI_685_MONOMER or MetaCyc_GHSI_3161_MONOMER

24. L-Tyrosine:tRNA(Tyr) ligase (AMP-forming) (MNXR39679_i), EC 6.1.1.1
   H(+) + diphosphate(3-) + AMP + L-tyrosyl-tRNA(Tyr) <=> ATP + L-tyrosine zwitterion + tRNA(Tyr)  (intracellular)
   Genes: Tbis_2021 or MetaCyc_GHSI_2046_MONOMER

25. L-proline:tRNA(Pro) ligase (AMP-forming) (MNXR39691_i), EC 6.1.1.15
   H(+) + diphosphate(3-) + AMP + L-prolyl-tRNA(Pro) <=> L-proline + ATP + tRNA(Pro)  (intracellular)
   Genes: Tbis_1055 or MetaCyc_GHSI_1076_MONOMER

26. L-Glutamate:tRNA(Gln) ligase (AMP-forming) (MNXR59509_i), EC 6.1.1.24
   H(+) + ATP + tRNA(Gln) + L-glutamate <=> diphosphate(3-) + AMP + L-glutamyl-tRNA(Glu)  (intracellular)
   Genes: MetaCyc_GHSI_2852_MONOMER

Genes: Tbis_1368, Tbis_2805, MetaCyc_GHSI_2852_MONOMER, Tbis_1416, MetaCyc_GHSI_1439_MONOMER, Tbis_2054, MetaCyc_GHSI_2079_MONOMER, Tbis_2036, Tbis_2037, MetaCyc_GHSI_2061_MONOMER, MetaCyc_GHSI_2062_MONOMER, Tbis_0877, Tbis_3319, MetaCyc_GHSI_3373_MONOMER, Tbis_0506, MetaCyc_GHSI_3084_MONOMER, MetaCyc_GHSI_519_MONOMER, MetaCyc_GHSI_1957_MONOMER, MetaCyc_GHSI_2705_MONOMER, Tbis_1182, MetaCyc_GHSI_1203_MONOMER, Tbis_2053, MetaCyc_GHSI_2078_MONOMER, Tbis_0072, MetaCyc_GHSI_75_MONOMER, Tbis_3171, MetaCyc_GHSI_3223_MONOMER, Tbis_2292, Tbis_2474, MetaCyc_GHSI_2512_MONOMER, Tbis_2047, MetaCyc_GHSI_2072_MONOMER, Tbis_3422, MetaCyc_GHSI_3483_MONOMER, Tbis_2429, MetaCyc_GHSI_2464_MONOMER, Tbis_2078, MetaCyc_GHSI_2103_MONOMER, Tbis_0670, Tbis_3111, MetaCyc_GHSI_685_MONOMER, MetaCyc_GHSI_3161_MONOMER, Tbis_2021, MetaCyc_GHSI_2046_MONOMER, Tbis_1055, MetaCyc_GHSI_1076_MONOMER, Tbis_2826, Tbis_2827, Tbis_2828, Tbis_3208, MetaCyc_GHSI_2873_MONOMER, MetaCyc_GHSI_2875_MONOMER